L-lysine degradation V in an organism or community that the file does not name
Subsystem of Leptolyngbya_sp.O-77 (paromita98/RECONSTRUCTION-OF-GENOME-SCALE-METABOLIC-MODEL), a genome-scale metabolic model of an organism or community that the file does not name. It holds 6 reactions and 2 genes.

reaction | equation | compartment | EC | gene rule | PMID
glycine:oxygen oxidoreductase (deaminating) | H2O + O2 + Glycine → Glyoxalate + NH3 + H2O2 | cytosol | 1.4.3.3, 1.4.3.19 | NZ_AP017367_1_6281_4593 | -
L-2-Aminoadipate-6-semialdehyde:NAD(P)+ 6-oxidoreductase | PPi + alpha-Aminoadipoyl-C6-AMP → ATP + L-2-Aminoadipate | cytosol | 1.2.1.31 | - | -
L-2-Aminoadipate:2-oxoglutarate aminotransferase | 2-Oxoglutarate + L-2-Aminoadipate ⇌ L-Glutamate + 2-Oxoadipate | cytosol | 2.6.1.39 | NZ_AP017367_1_1030389_1029223 | -
L-2-Aminoadipate-6-semialdehyde:NAD+ 6-oxidoreductase | H2O + NAD + 2-Aminoadipate 6-semialdehyde ⇌ 2 H+ + NADH + L-2-Aminoadipate | cytosol | 1.2.1.31 | - | -
L-2-Aminoadipate-6-semialdehyde:NADP+ 6-oxidoreductase | H2O + NADP + 2-Aminoadipate 6-semialdehyde ⇌ 2 H+ + NADPH + L-2-Aminoadipate | cytosol | 1.2.1.31 | - | -
D-alanine:oxygen oxidoreductase (deaminating) | H2O + O2 + D-Alanine → Pyruvate + NH3 + H2O2 | cytosol | 1.4.3.3, 1.4.3.19 | NZ_AP017367_1_6281_4593 | -